# Cardiolipin Biosynthesis CL(i-12:0/i-13:0/21:0/a-25:0) (SMP0495672)

Organism: Mus musculus
Category: Metabolite Pathway / Metabolic

## Description
Cardiolipin (CL) is an important component of the inner mitochondrial membrane where it constitutes about 20% of the total lipid composition. It is essential for the optimal function of numerous enzymes that are involved in mitochondrial energy metabolism (Wikipedia). Cardiolipin biosynthesis occurs mainly in the mitochondria, but there also exists an alternative synthesis route for CDP-diacylglycerol that takes place in the endoplasmic reticulum. This second route may supplement this pathway. All membrane-localized enzymes are coloured dark green in the image. First, dihydroxyacetone phosphate (or glycerone phosphate) from glycolysis is used by the cytosolic enzyme glycerol-3-phosphate dehydrogenase [NAD(+)] to synthesize sn-glycerol 3-phosphate. Second, the mitochondrial outer membrane enzyme glycerol-3-phosphate acyltransferase esterifies an acyl-group to the sn-1 position of sn-glycerol 3-phosphate to form 1-acyl-sn-glycerol 3-phosphate (lysophosphatidic acid or LPA). Third, the enzyme 1-acyl-sn-glycerol-3-phosphate acyltransferase converts LPA into phosphatidic acid (PA or 1,2-diacyl-sn-glycerol 3-phosphate) by esterifying an acyl-group to the sn-2 position of the glycerol backbone. PA is then transferred to the inner mitochondrial membrane to continue cardiolipin synthesis. Fourth, magnesium-dependent phosphatidate cytidylyltransferase catalyzes the conversion of PA into CDP-diacylglycerol. Fifth, CDP-diacylglycerol--glycerol-3-phosphate 3-phosphatidyltransferase synthesizes phosphatidylglycerophosphate (PGP). Sixth, phosphatidylglycerophosphatase and protein-tyrosine phosphatase dephosphorylates PGP to form phosphatidylglycerol (PG). Last, cardiolipin synthase catalyzes the synthesis of cardiolipin by transferring a phosphatidyl group from a second CDP-diacylglycerol to PG. It requires a divalent metal cation cofactor.

## Proteins
Glycerol-3-phosphate dehydrogenase [NAD(+)], cytoplasmic (Gpd1, P13707); Glycerol-3-phosphate dehydrogenase [NAD(+)], cytoplasmic (Gpd1, Q5DTS5); 1-Acyl-sn-glycerol-3-phosphate acyltransferase epsilon (Agpat5, Q9D1E8); 1-acyl-sn-glycerol-3-phosphate acyltransferase epsilon (Agpat5, Q8CGN6); Phosphatidate cytidylyltransferase 2 (Cds2, Q99L43); Phosphatidate cytidylyltransferase 2 (Cds2, Q6NSU1); CDP-diacylglycerol--glycerol-3-phosphate 3-phosphatidyltransferase, mitochondrial (Pgs1, Q8BHF7); CDP-diacylglycerol--glycerol-3-phosphate 3-phosphatidyltransferase, mitochondrial (Pgs1, Q8R4R7); Phosphatidylglycerophosphatase and protein-tyrosine phosphatase 1 (Ptpmt1, Q66GT5); Phosphatidylglycerophosphatase and protein-tyrosine phosphatase 1 (Ptpmt1, Q9D622); Glycerol-3-phosphate acyltransferase; Cardiolipin synthase

## Genes in the diagram
Gpam, Crls1

## Metabolites
CDP-DG(i-12:0/i-13:0); Coenzyme A; Cytidine monophosphate; Cytidine triphosphate; Dihydroxyacetone phosphate; Glycerol 3-phosphate; Hydrogen Ion; Isododecanoyl-CoA; Isotridecanoyl-CoA; LysoPA(i-12:0/0:0); NAD; NADH; PA(i-12:0/i-13:0); PG(16:0/16:0); PGP(i-12:0/i-13:0); Phosphate; Pyrophosphate; Water

## Reactions among these elements
1. Dihydroxyacetone phosphate + NADH => Glycerol 3-phosphate + NAD; enzyme: Glycerol-3-phosphate dehydrogenase [NAD(+)], cytoplasmic (Gpd1)
2. Isododecanoyl-CoA + Glycerol 3-phosphate => Coenzyme A + LysoPA(i-12:0/0:0); enzyme: Glycerol-3-phosphate acyltransferase
3. LysoPA(i-12:0/0:0) + Isotridecanoyl-CoA => PA(i-12:0/i-13:0) + Coenzyme A; enzyme: 1-Acyl-sn-glycerol-3-phosphate acyltransferase epsilon
4. Cytidine triphosphate + PA(i-12:0/i-13:0) => Pyrophosphate + CDP-DG(i-12:0/i-13:0); enzyme: Phosphatidate cytidylyltransferase 2
5. CDP-DG(i-12:0/i-13:0) + Glycerol 3-phosphate => PGP(i-12:0/i-13:0) + Cytidine monophosphate; enzyme: CDP-diacylglycerol--glycerol-3-phosphate 3-phosphatidyltransferase, mitochondrial

## References
PMID 3027100, PMID 3755721, PMID 3015943, PMID 1721057, PMID 16682971, PMID 16141072